Rectum.out.p_ctg.gfa.seq.fa.len.linear.fa.bin.1271 (ParkinsonLab/ChickenGIT_modeling): CDP-6-deoxy-D-gulose biosynthesis
Organism: an organism or community that the file does not name
5 reactions and 2 genes.

1. alpha-D-Glucose 1-phosphate 1,6-phosphomutase (rxn00704_c0), EC 5.4.2.2, 2.7.5.1
   Glucose-1-phosphate <=> D-glucose-6-phosphate  (cytosol)
   Genes: sequence_1_1446171_1444648

2. D-Ribose 1,5-phosphomutase (rxn00778_c0), EC 5.4.2.7, 2.7.5.6
   Ribose 1-phosphate <=> ribose-5-phosphate  (cytosol)
   Genes: sequence_1_1446171_1444648 or sequence_1_421188_422360

3. alpha-D-Hexose 1-phosphate 1,6-phosphomutase (rxn02379_c0), EC 5.4.2.2, 2.7.5.1
   alpha-D-Hexose 1-phosphate <=> alpha-D-Hexose 6-phosphate  (cytosol)
   Genes: sequence_1_1446171_1444648

4. alpha-D-glucose 1,6-phosphomutase (rxn12204_c0), EC 5.4.2.2, 2.7.5.1
   Glucose-1-phosphate <=> beta-D-Glucose 6-phosphate  (cytosol)
   Genes: sequence_1_1446171_1444648

5. D-Ribose 1,5-phosphomutase (rxn15115_c0), EC 5.4.2.7, 2.7.5.6
   Ribose 1-phosphate <=> alpha-D-Ribose 5-phosphate  (cytosol)
   Genes: sequence_1_1446171_1444648 or sequence_1_421188_422360